AGORA2 Mycobacterium abscessus 9808: Nucleotide salvage pathway
Organism: Mycobacterium abscessus 9808
4 reactions and 4 genes.
Reactions are grouped by the subsystem they have in other AGORA2 strains.

1. Adenine Phosphoribosyltransferase (ADPT), EC 2.4.2.7, 2.4.2.8
   Adenine + 5-Phospho-alpha-D-ribose 1-diphosphate → AMP + Diphosphate  (cytoplasm)
   Genes: D498_RS0118885

2. Guanine Phosphoribosyltransferase (GUAPRT), EC 2.4.2.22, 2.4.2.7, 2.4.2.8
   Guanine + 5-Phospho-alpha-D-ribose 1-diphosphate → GMP + Diphosphate  (cytoplasm)
   Genes: D498_RS0107095

3. Hypoxanthine Phosphoribosyltransferase (Hypoxanthine) (HXPRT), EC 2.4.2.8
   Hypoxanthine + 5-Phospho-alpha-D-ribose 1-diphosphate → IMP + Diphosphate  (cytoplasm)
   Genes: D498_RS0107095

4. uracil phosphoribosyltransferase (UPPRT), EC 2.4.2.9
   5-Phospho-alpha-D-ribose 1-diphosphate + uracil → Diphosphate + UMP  (cytoplasm)
   Genes: (D498_RS0118660 or D498_RS0120325) and D498_RS0118660